Reactions with no subsystem in Xanthobacter autotrophicus (strain ATCC BAA-1158 / Py2) (part 1 of 6)
Subsystem of Path2Models BMID000000140481, a genome-scale metabolic model of Xanthobacter autotrophicus (strain ATCC BAA-1158 / Py2). It holds 771 reactions and 623 genes.

- prop-2-ynal + pyrroloquinoline quinol(3-) ⇌ prop-2-yn-1-ol + pyrroloquinoline quinone in the intracellular. R05062 (EC 1.1.2.8, 1.1.99.8), encoded by Xaut_1781.
- H2O + cystathionine ⇌ homocysteine zwitterion + NH4(+) + pyruvate in the intracellular. Cystathionine L-homocysteine-lyase (deaminating) (EC 4.4.1.8), encoded by Xaut_4545.
- H(+) + H2O + sulfoethylcysteine ⇌ H(+) + NH4(+) + pyruvate + coenzyme M in the intracellular. MNXR1241_i, no gene assigned.
- acetoacetate + coenzyme M + NADP(+) ⇌ CO(2) + 2-oxopropyl-CoM(1-) + NADPH in the intracellular. 2-mercaptoethanesulfonate,acetoacetate:NADP+ oxidoreductase (decarboxylating) (EC 1.8.1.5), encoded by MetaCyc_GHS6_5133_MONOMER.
- H(+) + NADH(2-) + 2-oxopropyl-CoM(1-) ⇌ (R)-2-hydroxypropyl-CoM(1-) + NAD(+) in the intracellular. 2-(2-(R)-Hydroxypropylthio)ethanesulfonate dehydrogenase (EC 1.1.1.268), encoded by MetaCyc_GHS6_4927_MONOMER.
- (R)-1,2-epoxypropane + coenzyme M ⇌ (R)-2-hydroxypropyl-CoM(1-) in the intracellular. (R)-2-hydroxypropyl-CoM:2-mercaptoethanesulfonate lyase (epoxyalkane-ring-forming) (EC 4.4.1.23), encoded by MetaCyc_GHS6_4924_MONOMER or MetaCyc_GHS6_5105_MONOMER.
- H2O + prop-2-ynal + NAD(+) ⇌ 2 H(+) + NADH(2-) + propynoate in the intracellular. 2-Propyn-1-al:NAD+ oxidoreductase (EC 1.2.1.3), encoded by Xaut_0366 or Xaut_1357 or Xaut_3504.
- CoA + pyruvate + NAD(+) ⇌ NADH(2-) + CO(2) + acetyl-CoA(4-) in the intracellular. pyruvate:NAD+ 2-oxidoreductase (CoA-acetylating) (EC 1.2.1.-, 1.2.1.51, 1.2.4.1, 1.8.1.4, 2.3.1.12), encoded by Xaut_0159 or Xaut_0214 or Xaut_1572 or Xaut_3888 or Xaut_3890 or Xaut_3891 or Xaut_3894 or Xaut_4043 or Xaut_4044 or Xaut_4045 or MetaCyc_GHS6_3936_MONOMER.
- acetyl-CoA(4-) + Carboxybiotin-carboxyl-carrier protein ⇌ malonyl-CoA(5-) + Holo-[carboxylase] in the intracellular. Acetyl-CoA:carbon-dioxide ligase (ADP-forming) (EC 6.4.1.2), encoded by Xaut_0509 or Xaut_1696 or Xaut_3501 or Xaut_3502.
- ATP + bicarbonate + Holo-[carboxylase] ⇌ Carboxybiotin-carboxyl-carrier protein + ADP + phosphate in the intracellular. biotin-carboxyl-carrier-protein:carbon-dioxide ligase (ADP-forming) (EC 6.3.4.14), encoded by Xaut_3502 or Xaut_0509 or Xaut_1696 or Xaut_3501.
- 5,6,7,8-tetrahydrosarcinapterin + acetyl-CoA(4-) ⇌ 5-methyltetrahydrosarcinapterin(4-) + CoA + carbon monoxide(1+) in the intracellular. Tetrahydrosarcinapterin + Acetyl-CoA <=> 5-Methyl-H4SPT + CoA + CO (EC 2.3.1.-), encoded by Xaut_0646 or Xaut_0647 or Xaut_0648.
- H(+) + CoA + dTDP-4-acetamido-4,6-dideoxy-D-galactose ⇌ dTDP-4-amino-4,6-dideoxy-D-galactose + acetyl-CoA(4-) in the intracellular. TDPFUCACTRANS-RXN.c (EC 2.3.1.-, 2.3.1.210), no gene assigned.
- dTDP-4-amino-4,6-dideoxy-D-galactose + 2-oxoglutarate ⇌ dTDP-4-dehydro-6-deoxy-alpha-D-glucose + L-glutamate in the intracellular. dTDP-4-amino-4,6-dideoxy-D-galactose:2-oxoglutarate aminotransferase (EC 2.6.1.-, 2.6.1.59), encoded by MetaCyc_GHS6_2363_MONOMER.
- H(+) + 2-oxoglutarate + an aminated amine donor ⇌ L-glutamate + a deaminated amine donor in the intracellular. MNXR62712_i (EC 2.6.1.-), no gene assigned.
- H(+) + an aminated amine donor + vanillin ⇌ vanillylamine + a deaminated amine donor in the intracellular. MNXR63637_i (EC 2.6.1.-), encoded by MetaCyc_GHS6_2754_MONOMER.
- 3 H(+) + NH4(+) + 2 reduced ferredoxin + 2-oxoglutarate ⇌ 2 oxidized ferredoxin + H2O + L-glutamate in the intracellular. L-glutamate:ferredoxin oxidoreductase (deaminating) (EC 1.4.7.1), encoded by MetaCyc_GHS6_479_MONOMER or MetaCyc_GHS6_1810_MONOMER or MetaCyc_GHS6_2053_MONOMER or MetaCyc_GHS6_4755_MONOMER or MetaCyc_GHS6_4756_MONOMER or MetaCyc_GHS6_480_MONOMER.
- CO(2) + 2 reduced ferredoxin + succinyl-CoA ⇌ CoA + 2 oxidized ferredoxin + 2-oxoglutarate in the intracellular. MNXR61480_i (EC 1.2.7.3), no gene assigned.
- CoA + 2-oxoglutarate + NAD(+) ⇌ NADH(2-) + CO(2) + succinyl-CoA(5-) in the intracellular. 2-Oxoglutarate dehydrogenase complex (EC 1.2.1.52, 1.2.4.2, 1.8.1.4, 2.3.1.61), encoded by Xaut_0156 or Xaut_0158 or Xaut_0159 or Xaut_3894.
- H(+) + 3-methyl-2-oxobutanoate + Enzyme N6-(lipoyl)lysine ⇌ CO(2) + [Dihydrolipoyllysine-residue (2-methylpropanoyl)transferase] S-(2-methylpropanoyl)dihydrolipoyllysine in the intracellular. 3-methyl-2-oxobutanoate:[dihydrolipoyllysine-residue (2-methylpropanoyl)transferase] lipoyllysine 2-oxidoreductase (decarboxylating, acceptor-2-methylpropanoylating) (EC 1.2.4.4), encoded by Xaut_1571.
- H(+) + (S)-3-methyl-2-oxovalerate + Enzyme N6-(lipoyl)lysine ⇌ CO(2) + [Dihydrolipoyllysine-residue (2-methylpropanoyl)transferase] S-(2-methylbutanoyl)dihydrolipoyllysine in the intracellular. (S)-3-Methyl-2-oxopentanoate:[dihydrolipoyllysine-residue (2-methylpropanoyl)transferase] lipoyllysine 2-oxidoreductase (decarboxylating, acceptor-2-methylpropanoylating) (EC 1.2.4.4), encoded by Xaut_1571.
- H(+) + 4-methyl-2-oxopentanoate + Enzyme N6-(lipoyl)lysine ⇌ CO(2) + [Dihydrolipoyllysine-residue (2-methylpropanoyl)transferase] S-(3-methylbutanoyl)dihydrolipoyllysine in the intracellular. 4-methyl-2-oxopentanoate:[dihydrolipoyllysine-residue (2-methylpropanoyl)transferase] lipoyllysine 2-oxidoreductase (decarboxylating, acceptor-2-methylpropanoylating) (EC 1.2.4.4), encoded by Xaut_1571.
- 2 H(+) + 2-oxoglutarate + Enzyme N6-(lipoyl)lysine ⇌ CO(2) + [Dihydrolipoyllysine-residue succinyltransferase] S-succinyldihydrolipoyllysine in the intracellular. 2-oxoglutarate:[dihydrolipoyllysine-residue succinyltransferase]-lipoyllysine 2-oxidoreductase (decarboxylating, acceptor-succinylating) (EC 1.2.4.2), encoded by Xaut_0156 or Xaut_0158 or Xaut_0159 or Xaut_3894.
- H(+) + formate ⇌ CO(2) + H2 in the intracellular. R09094, encoded by Xaut_0660 or Xaut_0662 or Xaut_0663 or Xaut_3477 or Xaut_3479 or Xaut_3481 or MetaCyc_GHS6_166_MONOMER.
- NAD(+) + (2R,3S)-3-isopropylmalate(2-) ⇌ NADH(2-) + CO(2) + 4-methyl-2-oxopentanoate in the intracellular. RXN-13158.c (EC 1.1.1.85), encoded by Xaut_2589 or MetaCyc_GHS6_2615_MONOMER.
- 2 H(+) + L-2-amino-3-oxobutanoate ⇌ ammonioacetone + CO(2) in the intracellular. R03758 (EC 1.1.1.103), no gene assigned.
- 2 H(+) + urea-1-carboxylate + ADP + phosphate ⇌ urea + CO(2) + H2O + ATP in the intracellular. MNXR11510_i (EC 6.3.4.6), encoded by MetaCyc_GHS6_1235_MONOMER.
- CoA + 2-oxoglutarate + NAD(+) ⇌ NADH(2-) + CO(2) + succinyl-CoA in the intracellular. MNXR61625_i, encoded by MetaCyc_GHS6_156_MONOMER.
- 3-oxo monocarboxylic acid + succinyl-CoA ⇌ 3-oxo-fatty acyl-CoA(4-) + succinate(2-) in the intracellular. MNXR61630_i (EC 2.8.3.5), encoded by MetaCyc_GHS6_1133_MONOMER or MetaCyc_GHS6_2374_MONOMER or MetaCyc_GHS6_2375_MONOMER.
- H(+) + NADH(2-) + 3-oxo-fatty acyl-CoA(4-) ⇌ a (3S)-3-hydroxyacyl-CoA + NAD(+) in the intracellular. MNXR61444_i (EC 1.1.1.211, 1.1.1.35), encoded by MetaCyc_GHS6_911_MONOMER.
- H2O + a trans-2-enoyl-CoA ⇌ a (3S)-3-hydroxyacyl-CoA in the intracellular. MNXR20333_i (EC 4.2.1.17, 4.2.1.74), encoded by MetaCyc_GHS6_908_MONOMER or MetaCyc_GHS6_912_MONOMER or MetaCyc_GHS6_918_MONOMER or MetaCyc_GHS6_1415_MONOMER or MetaCyc_GHS6_1715_MONOMER or MetaCyc_GHS6_1873_MONOMER or MetaCyc_GHS6_2511_MONOMER or MetaCyc_GHS6_2963_MONOMER or MetaCyc_GHS6_3340_MONOMER or MetaCyc_GHS6_3384_MONOMER or MetaCyc_GHS6_4350_MONOMER or MetaCyc_GHS6_4396_MONOMER.
- a (3R)-3-hydroxyacyl-CoA ⇌ a (3S)-3-hydroxyacyl-CoA in the intracellular. MNXR20609_i (EC 5.1.2.3), encoded by MetaCyc_GHS6_911_MONOMER.
- 3 H(+) + 2 NADH(2-) + L-histidine zwitterion ⇌ L-histidinol(1+) + H2O + 2 NAD(+) in the intracellular. L-Histidinol:NAD+ oxidoreductase (EC 1.1.1.23), encoded by Xaut_1231 or MetaCyc_GHS6_1244_MONOMER.
- H(+) + NADH(2-) + propanoyl-CoA ⇌ CoA + NAD(+) + propanal in the intracellular. MNXR62675_i (EC 1.2.1.-), encoded by MetaCyc_GHS6_947_MONOMER.
- H2O + (S)-1,2-epoxypropane + NAD(+) ⇌ H(+) + NADH(2-) + propene + dioxygen in the intracellular. alkene,NADH:oxygen oxidoreductase (EC 1.14.13.69), encoded by MetaCyc_GHS6_4921_MONOMER.
- H2O + (R)-1,2-epoxypropane + NAD(+) ⇌ H(+) + NADH(2-) + propene + dioxygen in the intracellular. alkene,NADH:oxygen oxidoreductase (EC 1.14.13.69), encoded by MetaCyc_GHS6_4921_MONOMER.
- H(+) + NADH(2-) + 2-oxopropyl-CoM(1-) ⇌ (S)-2-hydroxypropyl-CoM(1-) + NAD(+) in the intracellular. 2-(2-(S)-Hydroxypropylthio)ethanesulfonate dehydrogenase (EC 1.1.1.269), encoded by MetaCyc_GHS6_4928_MONOMER.
- (S)-1,2-epoxypropane + coenzyme M ⇌ (S)-2-hydroxypropyl-CoM(1-) in the intracellular. (S)-2-hydroxypropyl-CoM:2-mercaptoethanesulfonate lyase (epoxyalkane-ring-forming) (EC 4.4.1.23), encoded by MetaCyc_GHS6_4924_MONOMER or MetaCyc_GHS6_5105_MONOMER.
- H(+) + NADH(2-) + a trans hexadecenoyl-[acp] ⇌ a palmitoyl-[acp] + NAD(+) in the intracellular. MNXR23954_i (EC 1.3.1.9), no gene assigned.
- 2 H2O + a palmitoleoyl-[acp] + an oxidized electron acceptor ⇌ AH2 + dioxygen + a palmitoyl-[acp] in the intracellular. MNXR63514_i (EC 1.14.99.-), no gene assigned.
- AH2 + fumarate(2-) ⇌ succinate(2-) + an oxidized electron acceptor in the intracellular. succinate:acceptor oxidoreductase (EC 1.3.99.1), encoded by Xaut_1964 or Xaut_1965 or Xaut_1966 or Xaut_1967 or Xaut_3933 or MetaCyc_GHS6_2722_MONOMER.
- AH2 + (2E)-3-[(3aS,4S,5R,7aS)-5-hydroxy-7a-methyl-1-oxo-octahydro-1H-inden-4-yl]prop-2-enoyl-CoA ⇌ 5-hydroxy-3-[(3aS,4S,5R,7aS)-7a-methyl-1,5-dioxo-octahydro-1H-inden-4-yl]propanoyl-CoA + an oxidized electron acceptor in the intracellular. MNXR62680_i (EC 1.3.99.-), encoded by MetaCyc_GHS6_1717_MONOMER.
- H(+) + NADPH + 3-[(3aS,4S,7aS)-7a-methyl-1,5-dioxo-octahydro-1H-inden-4-yl]propanoyl-CoA ⇌ 5-hydroxy-3-[(3aS,4S,5R,7aS)-7a-methyl-1,5-dioxo-octahydro-1H-inden-4-yl]propanoyl-CoA + NADP(+) in the intracellular. MNXR22342_i (EC 1.1.1.145), no gene assigned.
- H(+) + NADPH + acetoacetyl-CoA ⇌ (R)-3-hydroxybutanoyl-CoA(4-) + NADP(+) in the intracellular. MNXR63284_i (EC 1.1.1.36), no gene assigned.
- H(+) + NADPH + 5-dehydro-D-gluconate ⇌ D-gluconate + NADP(+) in the intracellular. D-Gluconate:NADP+ 5-oxidoreductase (EC 1.1.1.69), encoded by MetaCyc_GHS6_471_MONOMER.
- AH2 + 2-dehydro-D-gluconate ⇌ D-gluconate + an oxidized electron acceptor in the intracellular. D-Gluconate:acceptor 2-oxidoreductase (EC 1.1.99.3), encoded by MetaCyc_GHS6_1081_MONOMER or MetaCyc_GHS6_1777_MONOMER.
- H(+) + AH2 + 2-(sulfomethyl)thiazolidine-4-carboxylate ⇌ sulfoethylcysteine + an oxidized electron acceptor in the intracellular. MNXR62090_i, no gene assigned.
- H2O + a D-amino acid + an oxidized electron acceptor ⇌ H(+) + NH4(+) + AH2 + a 2-oxocarboxylate in the intracellular. D-amino-acid:(acceptor) oxidoreductase (deaminating) (EC 1.4.99.1), encoded by MetaCyc_GHS6_2329_MONOMER.
- H(+) + NADPH + an oxidized electron acceptor ⇌ AH2 + NADP(+) in the intracellular. NADPH:acceptor oxidoreductase (EC 1.6.99.1, 1.6.99.6), encoded by MetaCyc_GHS6_983_MONOMER or MetaCyc_GHS6_4398_MONOMER.
- H2O + hydroxylamine + an oxidized electron acceptor ⇌ NH4(+) + AH2 + dioxygen in the intracellular. ammonia monooxygenase (EC 1.14.99.39), no gene assigned.
- AH2 ⇌ an oxidized electron acceptor + H2 in the intracellular. hydrogen:(acceptor) oxidoreductase (EC 1.12.1.2, 1.12.2.1, 1.12.99.6), encoded by MetaCyc_GHS6_2196_MONOMER.
- H(+) + NADH(2-) + an oxidized electron acceptor ⇌ AH2 + NAD(+) in the intracellular. NADH:acceptor oxidoreductase (EC 1.6.99.3, 1.6.99.5), encoded by MetaCyc_GHS6_166_MONOMER or MetaCyc_GHS6_169_MONOMER or MetaCyc_GHS6_1596_MONOMER or MetaCyc_GHS6_3520_MONOMER or MetaCyc_GHS6_3978_MONOMER or MetaCyc_GHS6_4679_MONOMER or MetaCyc_GHS6_4680_MONOMER or MetaCyc_GHS6_4684_MONOMER or MetaCyc_GHS6_4686_MONOMER or MetaCyc_GHS6_4687_MONOMER or MetaCyc_GHS6_4688_MONOMER or MetaCyc_GHS6_4690_MONOMER or MetaCyc_GHS6_4678_MONOMER or MetaCyc_GHS6_4685_MONOMER or MetaCyc_GHS6_4683_MONOMER or MetaCyc_GHS6_4689_MONOMER.
- 2 H(+) + ascorbate + an oxidized electron acceptor ⇌ AH2 + Ascorbate radical in the intracellular. MNXR62255_i, no gene assigned.
- H(+) + 2-acetyllactate + an oxidized electron acceptor ⇌ CO(2) + butane-2,3-dione + AH2 in the intracellular. MNXR63289_i, no gene assigned.
- H(+) + formate + an oxidized electron acceptor ⇌ CO(2) + AH2 in the intracellular. formate:acceptor oxidoreductase (EC 1.1.99.33), encoded by MetaCyc_GHS6_665_MONOMER or MetaCyc_GHS6_666_MONOMER or MetaCyc_GHS6_3519_MONOMER.
- H(+) + H2O + (Z)-3-aminoacrylate + an oxidized electron acceptor ⇌ AH2 + (Z)-3-aminoperacrylic acid in the intracellular. MNXR63946_i, no gene assigned.
- H(+) + AH2 + N-methylmyosmine ⇌ (S)-nicotine + an oxidized electron acceptor in the intracellular. MNXR62777_i (EC 1.3.99.-), no gene assigned.
- H2O + an oxidized electron acceptor + 4-oxo-4-(pyridin-3-yl)butanoate ⇌ AH2 + 4-(6-hydroxypyridin-3-yl)-4-oxobutanoate in the intracellular. MNXR62780_i, no gene assigned.
- 2 H(+) + AMP + HSO(3)(-) + an oxidized electron acceptor ⇌ AH2 + adenosine 5'-phosphosulfate in the intracellular. AMP,sulfite:acceptor oxidoreductase (adenosine-5'-phosphosulfate-forming) (EC 1.8.99.2), encoded by MetaCyc_GHS6_1409_MONOMER.
- 2 H(+) + 3 AH2 + heme b + 3 dioxygen ⇌ Fe(2+) + 3 H2O + biliverdin(2-) + carbon monoxide + 3 an oxidized electron acceptor in the intracellular. MNXR61977_i (EC 1.14.99.3), encoded by MetaCyc_GHS6_1298_MONOMER or MetaCyc_GHS6_2470_MONOMER.
- 3 H(+) + 5'-deoxyadenosine + formate + L-methionine zwitterion + 4-amino-2-methyl-5-phosphonatomethylpyrimidine(2-) + carbon monoxide ⇌ S-adenosyl-L-methionine + 5-amino-1-(5-phosphonato-D-ribosyl)imidazol-3-ium in the intracellular. MNXR57577_i (EC 4.1.99.17), encoded by MetaCyc_GHS6_3555_MONOMER.
- H(+) + S-adenosyl-L-homocysteine + ubiquinol-10 ⇌ S-adenosyl-L-methionine + 3-demethylubiquinol-10 in the intracellular. MNXR23725_i (EC 2.1.1.64), encoded by MetaCyc_GHS6_3116_MONOMER.
- H(+) + S-adenosyl-L-homocysteine + ubiquinol-8 ⇌ S-adenosyl-L-methionine + 3-demethylubiquinol-8 in the intracellular. MNXR1632_i (EC 2.1.1.64), encoded by MetaCyc_GHS6_3116_MONOMER.
- H2O + 3-demethylubiquinol-8 + an oxidized electron acceptor ⇌ 5-methoxy-2-methyl-3-octaprenylhydroquinone + AH2 + dioxygen in the intracellular. MNXR62055_i (EC 1.14.-.-), encoded by MetaCyc_GHS6_2234_MONOMER.
- H(+) + 5-methoxy-2-methyl-3-octaprenylhydroquinone + S-adenosyl-L-homocysteine ⇌ S-adenosyl-L-methionine + 6-methoxy-2-octaprenylhydroquinone in the intracellular. MNXR36762_i (EC 2.1.1.201), encoded by MetaCyc_GHS6_2038_MONOMER.
- H2O + NADP(+) + 6-methoxy-2-octaprenylhydroquinone ⇌ H(+) + 2-methoxy-6-(all-trans-octaprenyl)phenol + dioxygen + NADPH in the intracellular. MNXR36761_i (EC 1.14.13.-), encoded by MetaCyc_GHS6_2234_MONOMER.
- dioxygen + dinitrogen ⇌ 2 nitric oxide in the intracellular. R09996, no gene assigned.
- 3 H(+) + a reduced c-type cytochrome + nitric oxide ⇌ ferricytochrome c + hydroxylamine in the intracellular. MNXR63083_i (EC 1.7.2.-), no gene assigned.
- 2 a reduced c-type cytochrome + L-glutamine residue ⇌ an ubiquinol + 2 ferricytochrome c in the intracellular. MNXR61449_i (EC 1.10.2.2), encoded by MetaCyc_GHS6_2987_MONOMER.
- H(+) + an ubiquinol + S-adenosyl-L-homocysteine ⇌ S-adenosyl-L-methionine + a demethylated ubiquinol in the intracellular. MNXR21696_i (EC 2.1.1.64), encoded by MetaCyc_GHS6_3116_MONOMER.
- H(+) + ubiquinol-7 + S-adenosyl-L-homocysteine ⇌ S-adenosyl-L-methionine + 3-demethylubiquinol-7 in the intracellular. MNXR23718_i (EC 2.1.1.64), no gene assigned.
- H(+) + S-adenosyl-L-homocysteine + precorrin-1(8-) ⇌ S-adenosyl-L-methionine + uroporphyrinogen III(8-) in the intracellular. S-adenosyl-L-methionine:uroporphyrinogen-III C-methyltransferase (EC 2.1.1.107), encoded by MetaCyc_GHS6_4424_MONOMER.
- H(+) + S-adenosyl-L-homocysteine + ubiquinol-9 ⇌ S-adenosyl-L-methionine + 3-demethylubiquinol-9 in the intracellular. MNXR35271_i (EC 2.1.1.64), no gene assigned.
- S-adenosyl-L-homocysteine + precorrin-2(7-) ⇌ S-adenosyl-L-methionine + precorrin-1(8-) in the intracellular. MNXR6043_i (EC 2.1.1.107), encoded by MetaCyc_GHS6_342_MONOMER.
- H(+) + 2 S-adenosyl-L-homocysteine + precorrin-2(7-) ⇌ 2 S-adenosyl-L-methionine + uroporphyrinogen III(8-) in the intracellular. MNXR5286_i (EC 2.1.1.107), encoded by MetaCyc_GHS6_4424_MONOMER.
- H(+) + S-adenosyl-L-homocysteine + ubiquinol-6 ⇌ S-adenosyl-L-methionine + 3-demethylubiquinol-6 in the intracellular. MNXR13760_i (EC 2.1.1.64), encoded by MetaCyc_GHS6_3116_MONOMER.
- H(+) + S-adenosyl-L-homocysteine + a phospholipid cyclopropane fatty acid ⇌ a phospholipid olefinic fatty acid + S-adenosyl-L-methionine in the intracellular. S-Adenosyl-L-methionine:unsaturated-phospholipid methyltransferase (cyclizing) (EC 2.1.1.79), encoded by MetaCyc_GHS6_3152_MONOMER or MetaCyc_GHS6_4787_MONOMER.
- trans-aconitate(3-) + S-adenosyl-L-methionine ⇌ S-adenosyl-L-homocysteine + (2E)-3-(methoxycarbonyl)pent-2-enedioate(2-) in the intracellular. S-adenosyl-L-methionine:(E)-prop-1-ene-1,2,3-tricarboxylate 2'-O-methyltransferase (EC 2.1.1.144), encoded by MetaCyc_GHS6_1155_MONOMER.
- H(+) + S-adenosyl-L-homocysteine + menaquinol-8 ⇌ S-adenosyl-L-methionine + 2-demethylmenaquinol-8 in the intracellular. MNXR710_i (EC 2.1.1.163), encoded by MetaCyc_GHS6_2038_MONOMER.
- H(+) + biotin + 2 5'-deoxyadenosine + 2 L-methionine zwitterion + an unsulfurated sulfur acceptor ⇌ dethiobiotin(1-) + 2 S-adenosyl-L-methionine + S-sulfanyl-[acceptor] in the intracellular. MNXR49040_i (EC 2.8.1.6), encoded by MetaCyc_GHS6_1130_MONOMER.
- H(+) + S-adenosyl-L-homocysteine + 5'-deoxyadenosine + L-methionine zwitterion + an unsulfurated sulfur acceptor + 2-methylthio-N-6-isopentyl adenosine-37 tRNA ⇌ 2 S-adenosyl-L-methionine + N-6-isopentyl adenosine-37 tRNA + S-sulfanyl-[acceptor] in the intracellular. MNXR49860_i (EC 2.8.1.-), encoded by MetaCyc_GHS6_1827_MONOMER.
- S-adenosyl-L-homocysteine + a methylated methyl acceptor ⇌ S-adenosyl-L-methionine + a demethylated methyl acceptor in the intracellular. MNXR49698_i (EC 2.1.1.-), no gene assigned.
- 2 H(+) + an epoxyqueuosine34 in tRNA + adenine + L-methionine zwitterion ⇌ a 7-aminomethyl-7-deazaguanosine34 in tRNA + S-adenosyl-L-methionine in the intracellular. MNXR24120_i (EC 2.4.99.17), encoded by MetaCyc_GHS6_4324_MONOMER.
- 7-ammoniomethyl-7-deazaguanine + a guanine34 in tRNA ⇌ a 7-aminomethyl-7-deazaguanosine34 in tRNA + guanine in the intracellular. MNXR63854_i (EC 2.4.2.29), encoded by MetaCyc_GHS6_4325_MONOMER.
- H(+) + queuine + a guanine34 in tRNA ⇌ guanine + queuosine at position 34 of a tRNA in the intracellular. MNXR62085_i (EC 2.4.2.29), encoded by MetaCyc_GHS6_4325_MONOMER.
- an epoxyqueuosine34 in tRNA ⇌ queuosine at position 34 of a tRNA in the intracellular. MNXR49556_i, encoded by MetaCyc_GHS6_1826_MONOMER.
- H2O + guanosine ⇌ aldehydo-D-ribose + guanine in the intracellular. MNXR24172_i (EC 3.2.2.1), no gene assigned.
- H2O + cytidine ⇌ aldehydo-D-ribose + cytosine in the intracellular. MNXR5507_i (EC 3.2.2.-), no gene assigned.
- beta-D-ribose ⇌ aldehydo-D-ribose in the intracellular. MNXR24255_i, no gene assigned.
- H(+) + ribose-1-arsenate + dihydrolipoate ⇌ lipoate + aldehydo-D-ribose + arsenite(1-) in the intracellular. MNXR22786_i, encoded by MetaCyc_GHS6_881_MONOMER or MetaCyc_GHS6_4012_MONOMER.
- H2O + uridine ⇌ uracil + aldehydo-D-ribose in the intracellular. MNXR6175_i (EC 3.2.2.3), no gene assigned.
- H2O + arsenite(1-) + an oxidized glutaredoxin ⇌ a reduced glutaredoxin + arsenate(2-) in the intracellular. MNXR24028_i (EC 1.20.4.1), encoded by MetaCyc_GHS6_881_MONOMER or MetaCyc_GHS6_4012_MONOMER.
- 2 glutathione + an oxidized glutaredoxin ⇌ glutathione disulfide(2-) + a reduced glutaredoxin in the intracellular. MNXR20655_i (EC 1.8.4.-), no gene assigned.
- 3 H(+) + selenous acid + AMP + glutathione disulfide(2-) ⇌ 2 H(+) + adenosine 5'-phosphoselenate + 2 glutathione in the intracellular. MNXR62674_i (EC 1.8.4.9), no gene assigned.
- H2O + S-(2-hydroxyacyl)glutathione ⇌ glutathione + 2-hydroxy carboxylate in the intracellular. S-(2-Hydroxyacyl)glutathione hydrolase (EC 3.1.2.6), encoded by MetaCyc_GHS6_2041_MONOMER.
- glutathione + intracellular S0 ⇌ S-sulfanylglutathionate(1-) in the intracellular. MNXR23095_i, no gene assigned.
- 2 H(+) + 2 S-sulfanylglutathionate(1-) ⇌ bisorganyltrisulfane + hydrogen sulfide in the intracellular. MNXR37333_i, no gene assigned.
- a DsrC protein with an intramolecular disulfide bond + hydrogen sulfide ⇌ [DsrC] persulfide in the intracellular. MNXR37478_i, no gene assigned.
- a DsrEFH complex + [DsrC] persulfide ⇌ [DsrEFH complex] persulfide + a DsrC sulfur carrier protein in the intracellular. MNXR21810_i, no gene assigned.
- a DsrEFH complex + a perthiol ⇌ [DsrEFH complex] persulfide + holo-[acyl-carrier protein] in the intracellular. MNXR37480_i, no gene assigned.
- H(+) + UDP-2,3-bis(3-hydroxytetradecanoyl)-D-glucosamine(2-) + holo-[acyl-carrier protein] ⇌ UDP-3-O-[(3R)-3-hydroxytetradecanoyl]-D-glucosamine(1-) + an (3R)-3-hydroxymyristoyl-[acp] in the intracellular. MNXR38093_i (EC 2.3.1.191), encoded by MetaCyc_GHS6_4487_MONOMER.
- H2O + a trans tetradec-2-enoyl-[acp] ⇌ an (3R)-3-hydroxymyristoyl-[acp] in the intracellular. MNXR23879_i (EC 4.2.1.59), encoded by MetaCyc_GHS6_4486_MONOMER.
- H(+) + NADPH + a 3-oxo-myristoyl-[acp] ⇌ NADP(+) + an (3R)-3-hydroxymyristoyl-[acp] in the intracellular. MNXR23878_i (EC 1.1.1.100), no gene assigned.
- UDP-N-acetyl-alpha-D-glucosamine(2-) + an (3R)-3-hydroxymyristoyl-[acp] ⇌ UDP-3-O-[(3R)-3-hydroxytetradecanoyl]-N-acetyl-alpha-D-glucosamine + holo-[acyl-carrier protein] in the intracellular. MNXR38095_i (EC 2.3.1.129), encoded by MetaCyc_GHS6_4485_MONOMER.
- sn-glycerol 3-phosphate(2-) + acyl-[acyl-carrier protein] ⇌ 1-acyl-sn-glycerol 3-phosphate + holo-[acyl-carrier protein] in the intracellular. acyl-ACP:sn-glycerol-3-phosphate 1-O-acyltransferase (EC 2.3.1.15), encoded by MetaCyc_GHS6_4440_MONOMER.
- a 1,2-diacylglycerol-3-phosphate + holo-[acyl-carrier protein] ⇌ 1-acyl-sn-glycerol 3-phosphate + acyl-[acyl-carrier protein] in the intracellular. acyl-ACP:1-acyl-sn-glycerol-3-phosphate 2-O-acyltransferase (EC 2.3.1.51), no gene assigned.
- H2O + acyl-[acyl-carrier protein] ⇌ fatty acid anion + holo-[acyl-carrier protein] in the intracellular. MNXR63417_i (EC 3.1.2.14), encoded by MetaCyc_GHS6_1015_MONOMER.
- H(+) + fatty acid anion + phosphate ⇌ acyl monophosphate + H2O in the intracellular. Acyl phosphate phosphohydrolase (EC 3.6.1.7), encoded by MetaCyc_GHS6_3840_MONOMER.
- H2O + monocarboxylic acid amide ⇌ H(+) + NH4(+) + fatty acid anion in the intracellular. Monocarboxylic acid amide amidohydrolase (EC 3.5.1.4), encoded by MetaCyc_GHS6_377_MONOMER or MetaCyc_GHS6_1062_MONOMER or MetaCyc_GHS6_1234_MONOMER or MetaCyc_GHS6_1336_MONOMER or MetaCyc_GHS6_3274_MONOMER or MetaCyc_GHS6_4103_MONOMER or MetaCyc_GHS6_4111_MONOMER or MetaCyc_GHS6_4714_MONOMER or MetaCyc_GHS6_3972_MONOMER.
- H2O + aldehyde + NADP(+) ⇌ 2 H(+) + NADPH + fatty acid anion in the intracellular. aldehyde:NADP+ oxidoreductase (EC 1.2.1.4, 1.2.1.5), encoded by MetaCyc_GHS6_4922_MONOMER or MetaCyc_GHS6_368_MONOMER or MetaCyc_GHS6_912_MONOMER or MetaCyc_GHS6_1371_MONOMER or MetaCyc_GHS6_2741_MONOMER or MetaCyc_GHS6_2752_MONOMER or MetaCyc_GHS6_3412_MONOMER or MetaCyc_GHS6_3544_MONOMER.
- H(+) + fatty acid anion + a primary alcohol ⇌ carboxylic ester + H2O in the intracellular. Carboxylic-ester hydrolase (EC 3.1.1.1), encoded by MetaCyc_GHS6_60_MONOMER or MetaCyc_GHS6_1508_MONOMER or MetaCyc_GHS6_3794_MONOMER or MetaCyc_GHS6_3888_MONOMER or MetaCyc_GHS6_2671_MONOMER.
- 2 H(+) + H2O + hnu + flavin mononucleotide + fatty acid anion ⇌ FMNH2 + aldehyde + dioxygen in the intracellular. Alkanal,reduced-FMN:oxygen oxidoreductase (1-hydroxylating, luminescing) (EC 1.14.14.3), encoded by MetaCyc_GHS6_2474_MONOMER or MetaCyc_GHS6_2960_MONOMER or MetaCyc_GHS6_3295_MONOMER.
- H2O + dioxygen + an alkylamine ⇌ H(+) + NH4(+) + hydrogen peroxide + aldehyde in the intracellular. RCH2NH2:oxygen oxidoreductase(deaminating)(flavin-containing) (EC 1.4.3.10, 1.4.3.12, 1.4.3.21, 1.4.3.22, 1.4.3.4, 1.4.3.5, 1.4.3.8), encoded by MetaCyc_GHS6_102_MONOMER or MetaCyc_GHS6_204_MONOMER or MetaCyc_GHS6_1433_MONOMER or MetaCyc_GHS6_1559_MONOMER.
- a primary alcohol + 2 an oxidized cytochrome c550 ⇌ aldehyde + 2 a reduced cytochrome c550 in the intracellular. MNXR37387_i (EC 1.1.2.8), encoded by MetaCyc_GHS6_178_MONOMER or MetaCyc_GHS6_409_MONOMER or MetaCyc_GHS6_674_MONOMER or MetaCyc_GHS6_681_MONOMER or MetaCyc_GHS6_1271_MONOMER or MetaCyc_GHS6_1348_MONOMER or MetaCyc_GHS6_1718_MONOMER or MetaCyc_GHS6_2341_MONOMER or MetaCyc_GHS6_2461_MONOMER or MetaCyc_GHS6_2636_MONOMER or MetaCyc_GHS6_3918_MONOMER or MetaCyc_GHS6_4086_MONOMER or MetaCyc_GHS6_4123_MONOMER or MetaCyc_GHS6_4801_MONOMER.
- a primary alcohol + an oxidized azurin ⇌ aldehyde + a reduced azurin in the intracellular. alcohol:azurin oxidoreductase (EC 1.1.9.1), encoded by MetaCyc_GHS6_178_MONOMER or MetaCyc_GHS6_409_MONOMER or MetaCyc_GHS6_674_MONOMER or MetaCyc_GHS6_681_MONOMER or MetaCyc_GHS6_1271_MONOMER or MetaCyc_GHS6_1348_MONOMER or MetaCyc_GHS6_1718_MONOMER or MetaCyc_GHS6_2341_MONOMER or MetaCyc_GHS6_2461_MONOMER or MetaCyc_GHS6_2636_MONOMER or MetaCyc_GHS6_3918_MONOMER or MetaCyc_GHS6_4086_MONOMER or MetaCyc_GHS6_4123_MONOMER or MetaCyc_GHS6_4801_MONOMER.
- 2 an oxidized cytochrome cL + a primary alcohol ⇌ 2 a reduced cytochrome cL + aldehyde in the intracellular. MNXR37386_i (EC 1.1.2.7), encoded by MetaCyc_GHS6_178_MONOMER or MetaCyc_GHS6_409_MONOMER or MetaCyc_GHS6_674_MONOMER or MetaCyc_GHS6_681_MONOMER or MetaCyc_GHS6_1271_MONOMER or MetaCyc_GHS6_1348_MONOMER or MetaCyc_GHS6_1718_MONOMER or MetaCyc_GHS6_2341_MONOMER or MetaCyc_GHS6_2461_MONOMER or MetaCyc_GHS6_2636_MONOMER or MetaCyc_GHS6_3918_MONOMER or MetaCyc_GHS6_4086_MONOMER or MetaCyc_GHS6_4123_MONOMER or MetaCyc_GHS6_4801_MONOMER.
- H(+) + aldehyde + NADPH ⇌ NADP(+) + a primary alcohol in the intracellular. primary_alcohol:NADP+ oxidoreductase (EC 1.1.1.2, 1.1.1.71), encoded by MetaCyc_GHS6_178_MONOMER or MetaCyc_GHS6_409_MONOMER or MetaCyc_GHS6_674_MONOMER or MetaCyc_GHS6_681_MONOMER or MetaCyc_GHS6_1271_MONOMER or MetaCyc_GHS6_1348_MONOMER or MetaCyc_GHS6_1718_MONOMER or MetaCyc_GHS6_2341_MONOMER or MetaCyc_GHS6_2461_MONOMER or MetaCyc_GHS6_2636_MONOMER or MetaCyc_GHS6_3918_MONOMER or MetaCyc_GHS6_4086_MONOMER or MetaCyc_GHS6_4123_MONOMER or MetaCyc_GHS6_4801_MONOMER.
- [protein]-disulfide + H2O + a primary alcohol ⇌ alkyl hydroperoxide + 2 peptidyl-cysteine in the intracellular. MNXR61450_i (EC 1.11.1.15), encoded by MetaCyc_GHS6_4272_MONOMER.
- thioredoxin + alkyl hydroperoxide ⇌ thioredoxin disulfide + H2O + a primary alcohol in the intracellular. MNXR63926_i (EC 1.11.1.15), encoded by MetaCyc_GHS6_4272_MONOMER.
- H2O + an oxidized flavoprotein + a primary alcohol ⇌ a reduced flavoprotein + A + dioxygen in the intracellular. alkane,reduced-flavoprotein:oxygen oxidoreductase (RH-hydroxylating) (EC 1.14.14.1), encoded by MetaCyc_GHS6_389_MONOMER.